Pathway: Lysine biosynthesis - Pseudomonas putida HB3267
KEGG pathway ppuh00300
Organism: Pseudomonas putida HB3267 (Prokaryotes > Bacteria > other Gammaproteobacteria > Pseudomonas)
Genes are placed on KEGG's reference pathway by orthology. The organism may not use every step.
Class: Metabolism > Amino acid metabolism

Lysine biosynthesis, succinyl-DAP pathway, aspartate => lysine (module M00016, complete in this genome):
(1) L-Aspartate => 4-Phospho-L-aspartate. ATP + L-Aspartate <=> ADP + 4-Phospho-L-aspartate (R00480, EC 2.7.2.4). Catalysed by aspartate kinase: B479_18970.
(2) 4-Phospho-L-aspartate => L-Aspartate 4-semialdehyde. L-Aspartate 4-semialdehyde + Orthophosphate + NADP+ <=> 4-Phospho-L-aspartate + NADPH + H+ (R02291, EC 1.2.1.11). Catalysed by aspartate-semialdehyde dehydrogenase: B479_07630.
(3) L-Aspartate 4-semialdehyde => (2S,4S)-4-Hydroxy-2,3,4,5-tetrahydrodipicolinate. L-Aspartate 4-semialdehyde + Pyruvate <=> (2S,4S)-4-Hydroxy-2,3,4,5-tetrahydrodipicolinate + H2O (R10147, EC 4.3.3.7). Catalysed by 4-hydroxy-tetrahydrodipicolinate synthase: B479_20205, B479_11285, B479_00050, B479_07880.
(4) (2S,4S)-4-Hydroxy-2,3,4,5-tetrahydrodipicolinate => 2,3,4,5-Tetrahydrodipicolinate. 2,3,4,5-Tetrahydrodipicolinate + NAD+ + H2O <=> (2S,4S)-4-Hydroxy-2,3,4,5-tetrahydrodipicolinate + NADH + H+ (R04198, EC 1.17.1.8). Catalysed by 4-hydroxy-tetrahydrodipicolinate reductase: B479_22970. Alternatively: 2,3,4,5-Tetrahydrodipicolinate + NADP+ + H2O <=> (2S,4S)-4-Hydroxy-2,3,4,5-tetrahydrodipicolinate + NADPH + H+ (R04199, EC 1.17.1.8). Catalysed by 4-hydroxy-tetrahydrodipicolinate reductase: B479_22970.
(5) 2,3,4,5-Tetrahydrodipicolinate => N-Succinyl-2-L-amino-6-oxoheptanedioate. Succinyl-CoA + 2,3,4,5-Tetrahydrodipicolinate + H2O <=> CoA + N-Succinyl-2-L-amino-6-oxoheptanedioate (R04365, EC 2.3.1.117). Catalysed by 2,3,4,5-tetrahydropyridine-2,6-dicarboxylate N-succinyltransferase: B479_05975.
(6) N-Succinyl-2-L-amino-6-oxoheptanedioate <=> N-Succinyl-LL-2,6-diaminoheptanedioate. N-Succinyl-LL-2,6-diaminoheptanedioate + 2-Oxoglutarate <=> N-Succinyl-2-L-amino-6-oxoheptanedioate + L-Glutamate (R04475, EC 2.6.1.17). Catalysed by acetylornithine/N-succinyldiaminopimelate aminotransferase: B479_02340; N-succinyldiaminopimelate aminotransferase: B479_05995.
(7) N-Succinyl-LL-2,6-diaminoheptanedioate => LL-2,6-Diaminoheptanedioate. N-Succinyl-LL-2,6-diaminoheptanedioate + H2O <=> Succinate + LL-2,6-Diaminoheptanedioate (R02734, EC 3.5.1.18). Catalysed by succinyl-diaminopimelate desuccinylase: B479_05950.
(8) LL-2,6-Diaminoheptanedioate <=> meso-2,6-Diaminoheptanedioate (R02735, EC 5.1.1.7). Catalysed by diaminopimelate epimerase: dapF (B479_25685).
(9) meso-2,6-Diaminoheptanedioate => L-Lysine. meso-2,6-Diaminoheptanedioate <=> L-Lysine + CO2 (R00451, EC 4.1.1.20). Catalysed by diaminopimelate decarboxylase: B479_08000, B479_25680.

Further reactions:
- meso-2,6-Diaminoheptanedioate => UDP-N-acetylmuramoyl-L-alanyl-gamma-D-glutamyl-meso-2,6-diaminopimelate. ATP + UDP-N-acetylmuramoyl-L-alanyl-D-glutamate + meso-2,6-Diaminoheptanedioate <=> ADP + Orthophosphate + UDP-N-acetylmuramoyl-L-alanyl-gamma-D-glutamyl-meso-2,6-diaminopimelate (R02788, EC 6.3.2.13). Catalysed by UDP-N-acetylmuramoyl-L-alanyl-D-glutamate--2,6-diaminopimelate ligase: murE (B479_21935).
- UDP-N-acetylmuramoyl-L-alanyl-gamma-D-glutamyl-meso-2,6-diaminopimelate => UDP-N-acetylmuramoyl-L-alanyl-D-glutamyl-6-carboxy-L-lysyl-D-alanyl-D-alanine. ATP + UDP-N-acetylmuramoyl-L-alanyl-gamma-D-glutamyl-meso-2,6-diaminopimelate + D-Alanyl-D-alanine <=> ADP + Orthophosphate + UDP-N-acetylmuramoyl-L-alanyl-D-glutamyl-6-carboxy-L-lysyl-D-alanyl-D-alanine (R04617, EC 6.3.2.10). Catalysed by UDP-N-acetylmuramoyl-tripeptide--D-alanyl-D-alanine ligase: B479_21930.
- L-Homoserine <=> L-Aspartate 4-semialdehyde. L-Homoserine + NAD+ <=> L-Aspartate 4-semialdehyde + NADH + H+ (R01773, EC 1.1.1.3). Catalysed by homoserine dehydrogenase: B479_03770, B479_05670.
- L-Homoserine <=> L-Aspartate 4-semialdehyde. L-Homoserine + NADP+ <=> L-Aspartate 4-semialdehyde + NADPH + H+ (R01775, EC 1.1.1.3). Catalysed by homoserine dehydrogenase: B479_03770, B479_05670.

Modules complete in this genome:
- Lysine biosynthesis, succinyl-DAP pathway, aspartate => lysine (M00016)
